acetate conversion to acetyl-CoA in an organism or community that the file does not name
Subsystem of GCA_003086375-draft (mjrimon/Sulfolobus-panGEM), a genome-scale metabolic model of an organism or community that the file does not name. It holds 3 reactions and 1 gene.

- ATP + CoA + Acetate → H+ + AMP + PPi + Acetyl-CoA in the cytosol. Acetate:CoA ligase (AMP-forming) (EC 6.2.1.1), encoded by PVU70604.1.
- ATP + Acetate → PPi + Acetyl adenylate in the cytosol. ATP:acetate adenylyltransferase (EC 6.2.1.1), encoded by PVU70604.1.
- CoA + Acetyl adenylate → H+ + AMP + Acetyl-CoA in the cytosol. acetyl adenylate:CoA acetyltransferase (EC 6.2.1.1), encoded by PVU70604.1.